AGORA2 Bacillus cereus VD048: Isoquinoline alkaloid biosynthesis
Organism: Bacillus cereus VD048
3 reactions and 3 genes.

1. S-Adenosyl-L-methionine:unsaturated-phospholipid methyltransferase (SALMMT)
   S-Adenosyl-L-methionine + Phospholipid olefinic fatty acid <-> S-Adenosyl-L-homocysteine + proton + Phospholipid methylene fatty acid  (cytosol)
   Genes: IIG_RS16405

2. S-Adenosyl-L-methionine: Avermectin B2a aglycone methyltransferase (SAMAMAMT)
   Avermectin B2a aglycone + S-Adenosyl-L-methionine <-> S-Adenosyl-L-homocysteine + Avermectin A2a aglycone + proton  (cytosol)
   Genes: WP_002011374.1 or IIG_RS17885

3. S-adenosyl-L-homocysteine:Norgalanthamine N-methyltransferase (SAMCYSMT)
   S-Adenosyl-L-methionine + Epinorgalanthamine <-> S-Adenosyl-L-homocysteine + Galanthamine + proton  (cytosol)
   Genes: WP_002011374.1 or IIG_RS17885

Genes: IIG_RS16405, WP_002011374.1, IIG_RS17885